Propanoate metabolism - Borreliella burgdorferi CA382
KEGG pathway bbur00640
Organism: Borreliella burgdorferi CA382 (Prokaryotes > Bacteria > Spirochaetota > Borreliella)
Derived from the reference map by orthology, which does not show that the pathway is active here.
Class: Metabolism > Carbohydrate metabolism

Reactions:
  Propanoyl phosphate <=> Propanoyl-CoA. Propanoyl-CoA + Orthophosphate <=> Propanoyl phosphate + CoA (R00921, EC 2.3.1.8). Catalysed by phosphate acetyltransferase: L144_02885.
  Propanoate <=> Propanoyl phosphate. ATP + Propanoate <=> ADP + Propanoyl phosphate (R01353, EC 2.7.2.1). Catalysed by acetate kinase: L144_03045.
  2-Hydroxybutanoic acid <=> 2-Oxobutanoate. 2-Hydroxybutanoic acid + NAD+ <=> 2-Oxobutanoate + NADH + H+ (R01000, EC 1.1.1.27). Catalysed by L-lactate dehydrogenase: L144_00435.
  Glycerone phosphate => Methylglyoxal. Glycerone phosphate <=> Methylglyoxal + Orthophosphate (R01016, EC 4.2.3.3). Catalysed by methylglyoxal synthase: mgsA (L144_01785).
